Transport, extracellular in Anaerotruncus nov ERR2221396 (part 1 of 2)
Subsystem of AGORA2 Anaerotruncus nov ERR2221396, a genome-scale metabolic model of Anaerotruncus nov ERR2221396, version 2.01. It holds 119 reactions and 142 genes.

- Acetaldehyde [extracellular space] <=> Acetaldehyde [cytosol]. Acetaldehyde Reversible Transport, no gene assigned. MetaNetX MNXR95212.
- N-acetyl-D-glucosamine [extracellular space] + Phosphoenolpyruvate [cytosol] => N-acetyl-D-glucosamine 6-phosphate(2-) [cytosol] + Pyruvate [cytosol]. N-Acetyl-D-glucosamine transport via PEP:Pyr PTS (EC 2.7.1.69), encoded by unknown genes and (ERR2221396.contigs.RAST.CDS.2163 or ERR2221396.contigs.RAST.CDS.1089 or ERR2221396.contigs.RAST.CDS.1665). MetaNetX MNXR81468.
- Adenosylcobalamin [extracellular space] + ATP [cytosol] + Water [cytosol] => Adenosylcobalamin [cytosol] + ADP [cytosol] + proton [cytosol] + hydrogenphosphate [cytosol]. Adenosylcobalamin transport via ABC system, encoded by ERR2221396.contigs.RAST.CDS.2866 and ERR2221396.contigs.RAST.CDS.2865 and (ERR2221396.contigs.RAST.CDS.2867 or ERR2221396.contigs.RAST.CDS.582). MetaNetX MNXR79875.
- L-alanyl-L-aspartate [extracellular space] + ATP [cytosol] + Water [cytosol] => ADP [cytosol] + L-alanyl-L-aspartate [cytosol] + proton [cytosol] + hydrogenphosphate [cytosol]. L-alanyl-L-aspartate transport via ABC system, encoded by (ERR2221396.contigs.RAST.CDS.3111 or ERR2221396.contigs.RAST.CDS.2515 or ERR2221396.contigs.RAST.CDS.1469 or ERR2221396.contigs.RAST.CDS.1362 or ERR2221396.contigs.RAST.CDS.2633) or ERR2221396.contigs.RAST.CDS.2518 or (ERR2221396.contigs.RAST.CDS.2632 or ERR2221396.contigs.RAST.CDS.1376 or ERR2221396.contigs.RAST.CDS.3112 or ERR2221396.contigs.RAST.CDS.1470 or ERR2221396.contigs.RAST.CDS.2516 or ERR2221396.contigs.RAST.CDS.1363) or ERR2221396.contigs.RAST.CDS.2629 or (ERR2221396.contigs.RAST.CDS.1474 or ERR2221396.contigs.RAST.CDS.2517 or ERR2221396.contigs.RAST.CDS.1379 or ERR2221396.contigs.RAST.CDS.3116 or ERR2221396.contigs.RAST.CDS.652). MetaNetX MNXR66728.
- L-alanyl-L-glutamine [extracellular space] + ATP [cytosol] + Water [cytosol] => ADP [cytosol] + L-alanyl-L-glutamine [cytosol] + proton [cytosol] + hydrogenphosphate [cytosol]. L-alanyl-L-glutamine transport via ABC system, encoded by (ERR2221396.contigs.RAST.CDS.2633 or ERR2221396.contigs.RAST.CDS.1362 or ERR2221396.contigs.RAST.CDS.2515 or ERR2221396.contigs.RAST.CDS.1469 or ERR2221396.contigs.RAST.CDS.3111) or ERR2221396.contigs.RAST.CDS.2518 or (ERR2221396.contigs.RAST.CDS.1363 or ERR2221396.contigs.RAST.CDS.2516 or ERR2221396.contigs.RAST.CDS.2632 or ERR2221396.contigs.RAST.CDS.1376 or ERR2221396.contigs.RAST.CDS.1470 or ERR2221396.contigs.RAST.CDS.3112) or ERR2221396.contigs.RAST.CDS.2629 or (ERR2221396.contigs.RAST.CDS.1474 or ERR2221396.contigs.RAST.CDS.2517 or ERR2221396.contigs.RAST.CDS.1379 or ERR2221396.contigs.RAST.CDS.3116 or ERR2221396.contigs.RAST.CDS.652). MetaNetX MNXR66733.
- L-alanyl-L-glutamate [extracellular space] + ATP [cytosol] + Water [cytosol] => ADP [cytosol] + L-alanyl-L-glutamate [cytosol] + proton [cytosol] + hydrogenphosphate [cytosol]. L-alanyl-L-glutamate transport via ABC system, encoded by (ERR2221396.contigs.RAST.CDS.1362 or ERR2221396.contigs.RAST.CDS.2633 or ERR2221396.contigs.RAST.CDS.3111 or ERR2221396.contigs.RAST.CDS.1469 or ERR2221396.contigs.RAST.CDS.2515) or ERR2221396.contigs.RAST.CDS.2518 or (ERR2221396.contigs.RAST.CDS.1363 or ERR2221396.contigs.RAST.CDS.2516 or ERR2221396.contigs.RAST.CDS.1376 or ERR2221396.contigs.RAST.CDS.2632 or ERR2221396.contigs.RAST.CDS.3112 or ERR2221396.contigs.RAST.CDS.1470) or ERR2221396.contigs.RAST.CDS.2629 or (ERR2221396.contigs.RAST.CDS.3116 or ERR2221396.contigs.RAST.CDS.652 or ERR2221396.contigs.RAST.CDS.1474 or ERR2221396.contigs.RAST.CDS.1379 or ERR2221396.contigs.RAST.CDS.2517). MetaNetX MNXR27782.
- L-alanylglycine [extracellular space] + ATP [cytosol] + Water [cytosol] => ADP [cytosol] + L-alanylglycine [cytosol] + proton [cytosol] + hydrogenphosphate [cytosol]. L-alanylglycine transport via ABC system, encoded by (ERR2221396.contigs.RAST.CDS.3111 or ERR2221396.contigs.RAST.CDS.2515 or ERR2221396.contigs.RAST.CDS.1469 or ERR2221396.contigs.RAST.CDS.1362 or ERR2221396.contigs.RAST.CDS.2633) or ERR2221396.contigs.RAST.CDS.2518 or (ERR2221396.contigs.RAST.CDS.2516 or ERR2221396.contigs.RAST.CDS.1363 or ERR2221396.contigs.RAST.CDS.2632 or ERR2221396.contigs.RAST.CDS.1376 or ERR2221396.contigs.RAST.CDS.1470 or ERR2221396.contigs.RAST.CDS.3112) or ERR2221396.contigs.RAST.CDS.2629 or (ERR2221396.contigs.RAST.CDS.3116 or ERR2221396.contigs.RAST.CDS.652 or ERR2221396.contigs.RAST.CDS.1474 or ERR2221396.contigs.RAST.CDS.1379 or ERR2221396.contigs.RAST.CDS.2517). MetaNetX MNXR66734.
- L-alanyl-L-histidine [extracellular space] + ATP [cytosol] + Water [cytosol] => ADP [cytosol] + L-alanyl-L-histidine [cytosol] + proton [cytosol] + hydrogenphosphate [cytosol]. L-alanyl-L-histidine transport via ABC system, encoded by (ERR2221396.contigs.RAST.CDS.3111 or ERR2221396.contigs.RAST.CDS.1469 or ERR2221396.contigs.RAST.CDS.2515 or ERR2221396.contigs.RAST.CDS.1362 or ERR2221396.contigs.RAST.CDS.2633) or ERR2221396.contigs.RAST.CDS.2518 or (ERR2221396.contigs.RAST.CDS.2632 or ERR2221396.contigs.RAST.CDS.1376 or ERR2221396.contigs.RAST.CDS.3112 or ERR2221396.contigs.RAST.CDS.1470 or ERR2221396.contigs.RAST.CDS.1363 or ERR2221396.contigs.RAST.CDS.2516) or ERR2221396.contigs.RAST.CDS.2629 or (ERR2221396.contigs.RAST.CDS.1474 or ERR2221396.contigs.RAST.CDS.1379 or ERR2221396.contigs.RAST.CDS.2517 or ERR2221396.contigs.RAST.CDS.3116 or ERR2221396.contigs.RAST.CDS.652). MetaNetX MNXR66735.
- L-alanyl-L-leucine [extracellular space] + ATP [cytosol] + Water [cytosol] => ADP [cytosol] + L-alanyl-L-leucine [cytosol] + proton [cytosol] + hydrogenphosphate [cytosol]. L-alanyl-L-leucine transport via ABC system, encoded by (ERR2221396.contigs.RAST.CDS.2515 or ERR2221396.contigs.RAST.CDS.1469 or ERR2221396.contigs.RAST.CDS.3111 or ERR2221396.contigs.RAST.CDS.2633 or ERR2221396.contigs.RAST.CDS.1362) or ERR2221396.contigs.RAST.CDS.2518 or (ERR2221396.contigs.RAST.CDS.1470 or ERR2221396.contigs.RAST.CDS.3112 or ERR2221396.contigs.RAST.CDS.2632 or ERR2221396.contigs.RAST.CDS.1376 or ERR2221396.contigs.RAST.CDS.2516 or ERR2221396.contigs.RAST.CDS.1363) or ERR2221396.contigs.RAST.CDS.2629 or (ERR2221396.contigs.RAST.CDS.652 or ERR2221396.contigs.RAST.CDS.3116 or ERR2221396.contigs.RAST.CDS.1379 or ERR2221396.contigs.RAST.CDS.2517 or ERR2221396.contigs.RAST.CDS.1474). MetaNetX MNXR66736.
- L-alanyl-L-threonine [extracellular space] + ATP [cytosol] + Water [cytosol] => ADP [cytosol] + L-alanyl-L-threonine [cytosol] + proton [cytosol] + hydrogenphosphate [cytosol]. L-alanyl-L-threonine transport via ABC system, encoded by (ERR2221396.contigs.RAST.CDS.3111 or ERR2221396.contigs.RAST.CDS.2515 or ERR2221396.contigs.RAST.CDS.1469 or ERR2221396.contigs.RAST.CDS.1362 or ERR2221396.contigs.RAST.CDS.2633) or ERR2221396.contigs.RAST.CDS.2518 or (ERR2221396.contigs.RAST.CDS.2516 or ERR2221396.contigs.RAST.CDS.1363 or ERR2221396.contigs.RAST.CDS.3112 or ERR2221396.contigs.RAST.CDS.1470 or ERR2221396.contigs.RAST.CDS.2632 or ERR2221396.contigs.RAST.CDS.1376) or ERR2221396.contigs.RAST.CDS.2629 or (ERR2221396.contigs.RAST.CDS.652 or ERR2221396.contigs.RAST.CDS.3116 or ERR2221396.contigs.RAST.CDS.1379 or ERR2221396.contigs.RAST.CDS.2517 or ERR2221396.contigs.RAST.CDS.1474). MetaNetX MNXR79909.
- L-alanine [extracellular space] + proton [extracellular space] <=> L-alanine [cytosol] + proton [cytosol]. L-Alanine Reversible Transport via Proton Symport, no gene assigned. MetaNetX MNXR95704.
- Allantoin [extracellular space] + proton [extracellular space] <=> Allantoin [cytosol] + proton [cytosol]. Allatoin transport in via proton symport, encoded by ERR2221396.contigs.RAST.CDS.2067 or ERR2221396.contigs.RAST.CDS.2056. MetaNetX MNXR81660.
- Arbutin [extracellular space] + Phosphoenolpyruvate [cytosol] => Arbutin 6-phosphate [cytosol] + Pyruvate [cytosol]. arbutin transport via PEP:Pyr PTS, encoded by unknown genes and (ERR2221396.contigs.RAST.CDS.1089 or ERR2221396.contigs.RAST.CDS.2163 or ERR2221396.contigs.RAST.CDS.1665). MetaNetX MNXR27756.
- L-arabinose [extracellular space] + ATP [cytosol] + Water [cytosol] => ADP [cytosol] + L-arabinose [cytosol] + proton [cytosol] + hydrogenphosphate [cytosol]. L-arabinose transport via ABC system (EC 3.6.3.17), encoded by (ERR2221396.contigs.RAST.CDS.3011 and ERR2221396.contigs.RAST.CDS.3012 and ERR2221396.contigs.RAST.CDS.3013) or (ERR2221396.contigs.RAST.CDS.280 or ERR2221396.contigs.RAST.CDS.700). MetaNetX MNXR774.
- L-arginine [extracellular space] + proton [extracellular space] <=> L-arginine [cytosol] + proton [cytosol]. L-arganine reversible transport via proton symport, no gene assigned.
- ATP [cytosol] + Biotin [extracellular space] + Water [cytosol] => ADP [cytosol] + Biotin [cytosol] + proton [cytosol] + hydrogenphosphate [cytosol]. Biotin transport via ABC system, encoded by ERR2221396.contigs.RAST.CDS.1624. MetaNetX MNXR27598.
- calcium(2+) [extracellular space] + proton [cytosol] => calcium(2+) [cytosol] + proton [extracellular space]. Calcium transport via proton antiport, irreversible, no gene assigned. MetaNetX MNXR1036.
- ATP [cytosol] + Cob(I)alamin [extracellular space] + Water [cytosol] => ADP [cytosol] + Cob(I)alamin [cytosol] + proton [cytosol] + hydrogenphosphate [cytosol]. Cob(1)alamin transport via ABC system (EC 3.6.3.33), encoded by ERR2221396.contigs.RAST.CDS.2866 and unknown gene and (ERR2221396.contigs.RAST.CDS.2867 or ERR2221396.contigs.RAST.CDS.582) and ERR2221396.contigs.RAST.CDS.2865. MetaNetX MNXR81871.
- ATP [cytosol] + Cob(II)alamin [extracellular space] + Water [cytosol] => ADP [cytosol] + Cob(II)alamin [cytosol] + proton [cytosol] + hydrogenphosphate [cytosol]. Cob(II)alamin transport via ABC system, encoded by ERR2221396.contigs.RAST.CDS.2866 and ERR2221396.contigs.RAST.CDS.2865 and (ERR2221396.contigs.RAST.CDS.2867 or ERR2221396.contigs.RAST.CDS.582). MetaNetX MNXR79901.
- ATP [cytosol] + Cadmium [cytosol] + Water [cytosol] => ADP [cytosol] + Cadmium [extracellular space] + proton [cytosol] + hydrogenphosphate [cytosol]. cadmium transport out via ABC system (EC 3.6.3.3, 3.6.3.46), encoded by ERR2221396.contigs.RAST.CDS.885 or ERR2221396.contigs.RAST.CDS.431. MetaNetX MNXR19981.
- ATP [cytosol] + L-cysteinylglycine [extracellular space] + Water [cytosol] => ADP [cytosol] + L-cysteinylglycine [cytosol] + proton [cytosol] + hydrogenphosphate [cytosol]. L-cysteinylglycine transport via ABC system, encoded by (ERR2221396.contigs.RAST.CDS.3111 or ERR2221396.contigs.RAST.CDS.2515 or ERR2221396.contigs.RAST.CDS.1469 or ERR2221396.contigs.RAST.CDS.1362 or ERR2221396.contigs.RAST.CDS.2633) or ERR2221396.contigs.RAST.CDS.2518 or (ERR2221396.contigs.RAST.CDS.2516 or ERR2221396.contigs.RAST.CDS.1363 or ERR2221396.contigs.RAST.CDS.3112 or ERR2221396.contigs.RAST.CDS.1470 or ERR2221396.contigs.RAST.CDS.1376 or ERR2221396.contigs.RAST.CDS.2632) or ERR2221396.contigs.RAST.CDS.2629 or (ERR2221396.contigs.RAST.CDS.1379 or ERR2221396.contigs.RAST.CDS.2517 or ERR2221396.contigs.RAST.CDS.1474 or ERR2221396.contigs.RAST.CDS.652 or ERR2221396.contigs.RAST.CDS.3116). MetaNetX MNXR1130.
- Choline [extracellular space] + proton [extracellular space] <=> Choline [cytosol] + proton [cytosol]. choline transport via proton symport, reversible, encoded by ERR2221396.contigs.RAST.CDS.1104. MetaNetX MNXR1146.
- Carbon dioxide [extracellular space] <=> Carbon dioxide [cytosol]. CO2 Transporter via Diffusion, no gene assigned. MetaNetX MNXR96810.
- Co2+ [cytosol] <=> Co2+ [extracellular space]. cobalt transport in/out via permease (no H+), encoded by ERR2221396.contigs.RAST.CDS.936 or ERR2221396.contigs.RAST.CDS.3005. MetaNetX MNXR82021.
- chromate [cytosol] + proton [extracellular space] <=> chromate [extracellular space] + proton [cytosol]. chromate transport out via proton antiport, encoded by ERR2221396.contigs.RAST.CDS.485 or ERR2221396.contigs.RAST.CDS.484 or ERR2221396.contigs.RAST.CDS.2166 or ERR2221396.contigs.RAST.CDS.2167. MetaNetX MNXR79905.
- cytosine [extracellular space] + proton [extracellular space] => cytosine [cytosol] + proton [cytosol]. cytosine transport in via proton symport, encoded by ERR2221396.contigs.RAST.CDS.2067 or ERR2221396.contigs.RAST.CDS.2056.
- meso-2,6-Diaminoheptanedioate [extracellular space] + ATP [cytosol] + Water [cytosol] => meso-2,6-Diaminoheptanedioate [cytosol] + ADP [cytosol] + proton [cytosol] + hydrogenphosphate [cytosol]. M-diaminopimelic acid ABC transport, no gene assigned. MetaNetX MNXR1433.
- laurate [extracellular space] <=> laurate [cytosol]. Fatty acid (dodecanoate) transport via facilitated irreversible diffusion, no gene assigned. MetaNetX MNXR1481.
- ATP [cytosol] + 2-deoxy-D-ribose [extracellular space] + Water [cytosol] => ADP [cytosol] + 2-deoxy-D-ribose [cytosol] + proton [cytosol] + hydrogenphosphate [cytosol]. Deoxyribose transport via ABC system, encoded by unknown genes and ERR2221396.contigs.RAST.CDS.1016 and unknown gene. MetaNetX MNXR53371.
- Ethanol [extracellular space] + proton [extracellular space] <=> Ethanol [cytosol] + proton [cytosol]. ethanol reversible transport via proton symport, no gene assigned.
- ATP [cytosol] + Fe2+ [extracellular space] + Water [cytosol] => ADP [cytosol] + Fe2+ [cytosol] + proton [cytosol] + hydrogenphosphate [cytosol]. iron (II) transport via ABC system, encoded by ERR2221396.contigs.RAST.CDS.427 or ERR2221396.contigs.RAST.CDS.2406 or ERR2221396.contigs.RAST.CDS.1263 or ERR2221396.contigs.RAST.CDS.1428 or ERR2221396.contigs.RAST.CDS.2670. MetaNetX MNXR2211.
- ATP [cytosol] + Fe3+ [extracellular space] + Water [cytosol] => ADP [cytosol] + Fe3+ [cytosol] + proton [cytosol] + hydrogenphosphate [cytosol]. iron (III) transport via ABC system (EC 3.6.3.30), no gene assigned. MetaNetX MNXR2227.
- Folate [extracellular space] + proton [extracellular space] <=> Folate [cytosol] + proton [cytosol]. Folate Transport via Proton Symport, no gene assigned. MetaNetX MNXR99612.
- Formate [extracellular space] <=> Formate [cytosol]. formate transport via diffusion, no gene assigned.
- D-Fructose [extracellular space] + Phosphoenolpyruvate [cytosol] => D-Fructose 1-phosphate [cytosol] + Pyruvate [cytosol]. D-fructose transport via PEP:Pyr PTS, encoded by ERR2221396.contigs.RAST.CDS.1087 and (ERR2221396.contigs.RAST.CDS.1089 or ERR2221396.contigs.RAST.CDS.2163 or ERR2221396.contigs.RAST.CDS.1665) and ERR2221396.contigs.RAST.CDS.1087 and ERR2221396.contigs.RAST.CDS.1087 and unknown gene. MetaNetX MNXR82881.
- Fumarate [extracellular space] + proton [extracellular space] <=> Fumarate [cytosol] + proton [cytosol]. fumarate reversible transport via symport, encoded by ERR2221396.contigs.RAST.CDS.2988 or ERR2221396.contigs.RAST.CDS.2788 or ERR2221396.contigs.RAST.CDS.907 or ERR2221396.contigs.RAST.CDS.1988 or ERR2221396.contigs.RAST.CDS.1446 or ERR2221396.contigs.RAST.CDS.3150 or ERR2221396.contigs.RAST.CDS.1494 or ERR2221396.contigs.RAST.CDS.2554 or ERR2221396.contigs.RAST.CDS.2823 or ERR2221396.contigs.RAST.CDS.2985 or ERR2221396.contigs.RAST.CDS.1097 or ERR2221396.contigs.RAST.CDS.2116 or ERR2221396.contigs.RAST.CDS.2804 or ERR2221396.contigs.RAST.CDS.2255 or ERR2221396.contigs.RAST.CDS.2441 or ERR2221396.contigs.RAST.CDS.897 or ERR2221396.contigs.RAST.CDS.1383 or ERR2221396.contigs.RAST.CDS.2872 or ERR2221396.contigs.RAST.CDS.286 or ERR2221396.contigs.RAST.CDS.3100 or ERR2221396.contigs.RAST.CDS.1120 or ERR2221396.contigs.RAST.CDS.839 or ERR2221396.contigs.RAST.CDS.1630 or ERR2221396.contigs.RAST.CDS.213 or ERR2221396.contigs.RAST.CDS.2447 or ERR2221396.contigs.RAST.CDS.1524 or ERR2221396.contigs.RAST.CDS.817 or ERR2221396.contigs.RAST.CDS.2839. MetaNetX MNXR2345.
- galactitol [extracellular space] + Phosphoenolpyruvate [cytosol] => Galactitol 1-phosphate [cytosol] + Pyruvate [cytosol]. Galactitol transport via PEP:Pyr PTS, encoded by unknown genes and (ERR2221396.contigs.RAST.CDS.1665 or ERR2221396.contigs.RAST.CDS.1089 or ERR2221396.contigs.RAST.CDS.2163) and unknown genes. MetaNetX MNXR2532.
- ATP [cytosol] + D-Galactose [extracellular space] + Water [cytosol] => ADP [cytosol] + D-Galactose [cytosol] + proton [cytosol] + hydrogenphosphate [cytosol]. D-galactose transport via ABC system (EC 3.6.3.17), encoded by ERR2221396.contigs.RAST.CDS.723 and ERR2221396.contigs.RAST.CDS.724 and (ERR2221396.contigs.RAST.CDS.728 or ERR2221396.contigs.RAST.CDS.722). MetaNetX MNXR50923.
- D-Glucosamine [extracellular space] + Phosphoenolpyruvate [cytosol] => D-Glucosamine 6-phosphate [cytosol] + Pyruvate [cytosol]. D-glucosamine transport via PEP:Pyr PTS, encoded by unknown gene and (ERR2221396.contigs.RAST.CDS.1665 or ERR2221396.contigs.RAST.CDS.2163 or ERR2221396.contigs.RAST.CDS.1089). MetaNetX MNXR2545.
- ATP [cytosol] + D-glucose [extracellular space] + Water [cytosol] => ADP [cytosol] + D-glucose [cytosol] + proton [cytosol] + hydrogenphosphate [cytosol]. D-glucose transport via ABC system (EC 3.6.3.17), encoded by (ERR2221396.contigs.RAST.CDS.3012 and ERR2221396.contigs.RAST.CDS.3011 and ERR2221396.contigs.RAST.CDS.3013) or (ERR2221396.contigs.RAST.CDS.700 or ERR2221396.contigs.RAST.CDS.280). MetaNetX MNXR93922.
- D-glucose [extracellular space] + Phosphoenolpyruvate [cytosol] => D-Glucose 6-phosphate [cytosol] + Pyruvate [cytosol]. D-glucose transport via PEP:Pyr PTS, encoded by unknown gene and (ERR2221396.contigs.RAST.CDS.2163 or ERR2221396.contigs.RAST.CDS.1089 or ERR2221396.contigs.RAST.CDS.1665) and unknown genes. MetaNetX MNXR93928.
- ATP [cytosol] + L-glutamate [extracellular space] + Water [cytosol] => ADP [cytosol] + L-glutamate [cytosol] + proton [cytosol] + hydrogenphosphate [cytosol]. L-glutamate transport via ABC system (EC 3.6.3.21), encoded by ERR2221396.contigs.RAST.CDS.1411. MetaNetX MNXR39726.
- L-glutamate [extracellular space] + proton [extracellular space] <=> L-glutamate [cytosol] + proton [cytosol]. L-glutamate transport via proton symport, reversible, encoded by ERR2221396.contigs.RAST.CDS.1286 or ERR2221396.contigs.RAST.CDS.1132. MetaNetX MNXR31615.
- ATP [cytosol] + Glycyl-L-asparagine [extracellular space] + Water [cytosol] => ADP [cytosol] + Glycyl-L-asparagine [cytosol] + proton [cytosol] + hydrogenphosphate [cytosol]. Glycyl-L-asparagine transport via ABC system, encoded by (ERR2221396.contigs.RAST.CDS.2515 or ERR2221396.contigs.RAST.CDS.1469 or ERR2221396.contigs.RAST.CDS.3111 or ERR2221396.contigs.RAST.CDS.2633 or ERR2221396.contigs.RAST.CDS.1362) or ERR2221396.contigs.RAST.CDS.2518 or (ERR2221396.contigs.RAST.CDS.2516 or ERR2221396.contigs.RAST.CDS.1363 or ERR2221396.contigs.RAST.CDS.2632 or ERR2221396.contigs.RAST.CDS.1376 or ERR2221396.contigs.RAST.CDS.1470 or ERR2221396.contigs.RAST.CDS.3112) or ERR2221396.contigs.RAST.CDS.2629 or (ERR2221396.contigs.RAST.CDS.1474 or ERR2221396.contigs.RAST.CDS.1379 or ERR2221396.contigs.RAST.CDS.2517 or ERR2221396.contigs.RAST.CDS.3116 or ERR2221396.contigs.RAST.CDS.652). MetaNetX MNXR66738.
- ATP [cytosol] + Glycyl-L-aspartate [extracellular space] + Water [cytosol] => ADP [cytosol] + Glycyl-L-aspartate [cytosol] + proton [cytosol] + hydrogenphosphate [cytosol]. Glycyl-L-aspartate transport via ABC system, encoded by (ERR2221396.contigs.RAST.CDS.2633 or ERR2221396.contigs.RAST.CDS.1362 or ERR2221396.contigs.RAST.CDS.2515 or ERR2221396.contigs.RAST.CDS.1469 or ERR2221396.contigs.RAST.CDS.3111) or ERR2221396.contigs.RAST.CDS.2518 or (ERR2221396.contigs.RAST.CDS.2516 or ERR2221396.contigs.RAST.CDS.1363 or ERR2221396.contigs.RAST.CDS.3112 or ERR2221396.contigs.RAST.CDS.1470 or ERR2221396.contigs.RAST.CDS.1376 or ERR2221396.contigs.RAST.CDS.2632) or ERR2221396.contigs.RAST.CDS.2629 or (ERR2221396.contigs.RAST.CDS.1474 or ERR2221396.contigs.RAST.CDS.2517 or ERR2221396.contigs.RAST.CDS.1379 or ERR2221396.contigs.RAST.CDS.3116 or ERR2221396.contigs.RAST.CDS.652). MetaNetX MNXR66732.
- glycine betaine [extracellular space] + proton [extracellular space] <=> glycine betaine [cytosol] + proton [cytosol]. Glycine betaine transport via proton symport, reversible, encoded by ERR2221396.contigs.RAST.CDS.1104. MetaNetX MNXR2745.
- ATP [cytosol] + Glycerol 3-phosphate [extracellular space] + Water [cytosol] => ADP [cytosol] + Glycerol 3-phosphate [cytosol] + proton [cytosol] + hydrogenphosphate [cytosol]. sn-Glycerol 3-phosphate transport via ABC system (EC 3.6.3.20), encoded by ERR2221396.contigs.RAST.CDS.721 or ERR2221396.contigs.RAST.CDS.110. MetaNetX MNXR2750.
- ATP [cytosol] + Gly-Cys [extracellular space] + Water [cytosol] => ADP [cytosol] + Gly-Cys [cytosol] + proton [cytosol] + hydrogenphosphate [cytosol]. Gly-Cys ABC transporter, encoded by (ERR2221396.contigs.RAST.CDS.3111 or ERR2221396.contigs.RAST.CDS.1469 or ERR2221396.contigs.RAST.CDS.2515 or ERR2221396.contigs.RAST.CDS.1362 or ERR2221396.contigs.RAST.CDS.2633) or ERR2221396.contigs.RAST.CDS.2518 or (ERR2221396.contigs.RAST.CDS.2516 or ERR2221396.contigs.RAST.CDS.1363 or ERR2221396.contigs.RAST.CDS.3112 or ERR2221396.contigs.RAST.CDS.1470 or ERR2221396.contigs.RAST.CDS.1376 or ERR2221396.contigs.RAST.CDS.2632) or ERR2221396.contigs.RAST.CDS.2629 or (ERR2221396.contigs.RAST.CDS.1474 or ERR2221396.contigs.RAST.CDS.1379 or ERR2221396.contigs.RAST.CDS.2517 or ERR2221396.contigs.RAST.CDS.3116 or ERR2221396.contigs.RAST.CDS.652). MetaNetX MNXR29608.
- ATP [cytosol] + Glycyl-L-glutamine [extracellular space] + Water [cytosol] => ADP [cytosol] + Glycyl-L-glutamine [cytosol] + proton [cytosol] + hydrogenphosphate [cytosol]. Glycyl-L-glutamine transport via ABC system, encoded by (ERR2221396.contigs.RAST.CDS.1469 or ERR2221396.contigs.RAST.CDS.2515 or ERR2221396.contigs.RAST.CDS.3111 or ERR2221396.contigs.RAST.CDS.2633 or ERR2221396.contigs.RAST.CDS.1362) or ERR2221396.contigs.RAST.CDS.2518 or (ERR2221396.contigs.RAST.CDS.1376 or ERR2221396.contigs.RAST.CDS.2632 or ERR2221396.contigs.RAST.CDS.1470 or ERR2221396.contigs.RAST.CDS.3112 or ERR2221396.contigs.RAST.CDS.2516 or ERR2221396.contigs.RAST.CDS.1363) or ERR2221396.contigs.RAST.CDS.2629 or (ERR2221396.contigs.RAST.CDS.3116 or ERR2221396.contigs.RAST.CDS.652 or ERR2221396.contigs.RAST.CDS.1474 or ERR2221396.contigs.RAST.CDS.1379 or ERR2221396.contigs.RAST.CDS.2517). MetaNetX MNXR66739.
- ATP [cytosol] + Glycyl-L-glutamate [extracellular space] + Water [cytosol] => ADP [cytosol] + Glycyl-L-glutamate [cytosol] + proton [cytosol] + hydrogenphosphate [cytosol]. Glycyl-L-glutamate transport via ABC system, encoded by (ERR2221396.contigs.RAST.CDS.2633 or ERR2221396.contigs.RAST.CDS.1362 or ERR2221396.contigs.RAST.CDS.1469 or ERR2221396.contigs.RAST.CDS.2515 or ERR2221396.contigs.RAST.CDS.3111) or ERR2221396.contigs.RAST.CDS.2518 or (ERR2221396.contigs.RAST.CDS.1470 or ERR2221396.contigs.RAST.CDS.3112 or ERR2221396.contigs.RAST.CDS.2632 or ERR2221396.contigs.RAST.CDS.1376 or ERR2221396.contigs.RAST.CDS.2516 or ERR2221396.contigs.RAST.CDS.1363) or ERR2221396.contigs.RAST.CDS.2629 or (ERR2221396.contigs.RAST.CDS.1379 or ERR2221396.contigs.RAST.CDS.2517 or ERR2221396.contigs.RAST.CDS.1474 or ERR2221396.contigs.RAST.CDS.652 or ERR2221396.contigs.RAST.CDS.3116). MetaNetX MNXR66729.
- Glycylleucine [extracellular space] + proton [extracellular space] => Glycylleucine [cytosol] + proton [cytosol]. Transport of Glycylleucine by the Apical Pept1 Amino Acid Transporters, encoded by (ERR2221396.contigs.RAST.CDS.3111 or ERR2221396.contigs.RAST.CDS.2515 or ERR2221396.contigs.RAST.CDS.1469 or ERR2221396.contigs.RAST.CDS.1362 or ERR2221396.contigs.RAST.CDS.2633) or ERR2221396.contigs.RAST.CDS.2518 or (ERR2221396.contigs.RAST.CDS.1470 or ERR2221396.contigs.RAST.CDS.3112 or ERR2221396.contigs.RAST.CDS.1376 or ERR2221396.contigs.RAST.CDS.2632 or ERR2221396.contigs.RAST.CDS.2516 or ERR2221396.contigs.RAST.CDS.1363) or ERR2221396.contigs.RAST.CDS.2629 or (ERR2221396.contigs.RAST.CDS.3116 or ERR2221396.contigs.RAST.CDS.652 or ERR2221396.contigs.RAST.CDS.1474 or ERR2221396.contigs.RAST.CDS.2517 or ERR2221396.contigs.RAST.CDS.1379). MetaNetX MNXR100350.